Generated by homology with MetaCyc database (JunGeng/Microbiota-D3): type IV lipoteichoic acid biosynthesis (S. pneumoniae)
Organism: Dorea longicatena DSM 13814
5 reactions and 13 genes.

reaction | equation | compartment | EC | gene rule | PMID
RXN-18049: polyisoprenyl-teichoic acid--peptidoglycan teichoic acid transferase | 1,2-Diacyl-3-O-(alpha-D-glucopyranosyl)-sn-glycerol + CPD-19330 -> H+ + 3-O-{{[6-O-(choline-phospho)-N-acetyl-alpha-D-galactosaminyl]-(1->3)-[6-O-(choline-phospho)-N-acetyl-beta-D-galactosaminyl]-[6-O-(phosphoribitol)]-beta-D-glucosyl-(1->3)-2-acetamido-4-amino-2,4,6-trideoxy-beta-D-galactosyl}n-(1->3)-alpha-D-glucosyl}-1,2-diacylglycerol- + di-trans,octa-cis-undecaprenyl diphosphate | system | - | WP_155115977.1 | -
RXN-18043: Glc-AATGal-PP-undecaprenol phosphoribityltransferase | CDP-ribitol + Glc-AATGal-PP-undecaprenol -> CMP + (Rib-ol)-P-Glc-AATGal-PP-undecaprenol + H+ | system | - | NQ508_RS04690 [WP_006428601.1] | -
RXN-18044: Rbo-P-Glc-AATGal-PP-undecaprenol N-acetyl-D-galactosamine transferase | UDP-N-acetyl-alpha-D-galactosamine + (Rib-ol)-P-Glc-AATGal-PP-undecaprenol -> GalNAc-(Rib-ol)-P-Glc-AATGal-PP-undecaprenol + H+ + UDP | system | - | NQ508_RS13735 [WP_006427189.1] or NQ508_RS13730 [WP_006427191.1] or NQ508_RS13725 [WP_006427192.1] or NQ508_RS08205 [WP_006427300.1] or WP_006428603.1 or NQ508_RS04670 [WP_006428605.1] or NQ508_RS13710 [WP_044919820.1] or NQ508_RS08270 [WP_049940513.1] or NQ508_RS08195 [WP_080543134.1] | -
RXN-18045: GalNAc-Rbo-P-Glc-AATGal-PP-undecaprenol N-acetyl-D-galactosamine transferase | UDP-N-acetyl-alpha-D-galactosamine + GalNAc-(Rib-ol)-P-Glc-AATGal-PP-undecaprenol -> GalNAc-GalNAc-(Rib-ol)-P-Glc-AATGal-PP-undecaprenol + H+ + UDP | system | - | WP_006427188.1 | -
RXN-18046: GalNAc-GalNAc-Rbo-P-Glc-AATGal-PP-undecaprenol phosphocholine transferase | CDP-choline + GalNAc-GalNAc-(Rib-ol)-P-Glc-AATGal-PP-undecaprenol -> CMP + (Chol-P-GalNAc)-GalNAc-(Rib-ol)-P-Glc-AATGal-PP-undecaprenol + H+ | system | - | NQ508_RS04685 [WP_006428602.1] | -